Path2Models BMID000000141919: Fluorobenzoate degradation
Organism: Ralstonia pickettii (strain 12J)
14 reactions and 9 genes.
The model assigns no subsystems; reactions are grouped by the KEGG pathway of their KEGG reaction, so a group may be only a fragment of its pathway. Arrows are two-way because the pipeline did not curate directions.

1. 5-fluoromuconolactone lactonohydrolase (MNXR60664_i), EC 3.1.1.45
   H2O + 5-Fluoromuconolactone ⇌ 2 H(+) + maleylacetate + fluoride  (intracellular)
   Genes: Rpic_2433 or Rpic_4117

2. 4-fluoromuconolactone lactonohydrolase (MNXR60665_i), EC 3.1.1.45
   H2O + 4-Fluoromuconolactone ⇌ 2 H(+) + maleylacetate + fluoride  (intracellular)
   Genes: Rpic_2433 or Rpic_4117

3. 3-fluorocatechol:oxygen 1,2-oxidoreductase (MNXR17853_i), EC 1.13.11.1
   2 H(+) + 2-fluoromuconate ⇌ dioxygen + 3-fluorocatechol  (intracellular)
   Genes: Rpic_1363

4. 3-fluorocyclohexadiene-cis,cis-1,2-diol-1-carboxylate:NAD+oxidoreductase (decarboxylating) (MNXR60658_i), EC 1.3.1.25
   H(+) + NAD(+) + 3-Fluorocyclohexadiene-cis,cis-1,2-diol-1-carboxylate ⇌ H(+) + NADH(2-) + CO(2) + 3-fluorocatechol  (intracellular)
   Genes: Rpic_1367

5. 4-fluorocyclohexadiene-cis,cis-1,2-diol-1-carboxylate:NAD+oxidoreductase (decarboxylating) (MNXR60660_i), EC 1.3.1.25
   H(+) + NAD(+) + 4-Fluorocyclohexadiene-cis,cis-1,2-diol-1-carboxylate ⇌ H(+) + NADH(2-) + CO(2) + 4-Fluorocatechol  (intracellular)
   Genes: Rpic_1367

6. 5-Fluorocyclohexadiene-cis,cis-1,2-diol-1-carboxylate:NAD+oxidoreductase (decarboxylating) (MNXR60659_i), EC 1.3.1.25
   H(+) + NAD(+) + 5-Fluorocyclohexadiene-cis,cis-1,2-diol-1-carboxylate ⇌ H(+) + NADH(2-) + CO(2) + 4-Fluorocatechol  (intracellular)
   Genes: Rpic_1367

7. 4-fluorocatechol:oxygen 1,2-oxidoreductase (MNXR44384_i), EC 1.13.11.1
   2 H(+) + 3-Fluoro-cis,cis-muconate ⇌ dioxygen + 4-Fluorocatechol  (intracellular)
   Genes: Rpic_1363

8. 3-fluorobenzoate,NADH:oxygen oxidoreductase (1,2-hydroxylating) (MNXR44379_i), EC 1.14.12.10
   H(+) + NADH(2-) + dioxygen + 3-fluorobenzoate ⇌ NAD(+) + 5-Fluorocyclohexadiene-cis,cis-1,2-diol-1-carboxylate  (intracellular)
   Genes: Rpic_1364 or Rpic_1365 or Rpic_1366

9. 4-fluorobenzoate,NADH:oxygen oxidoreductase (1,2-hydroxylating) (MNXR44380_i), EC 1.14.12.10
   H(+) + NADH(2-) + dioxygen + 4-fluorobenzoate ⇌ NAD(+) + 4-Fluorocyclohexadiene-cis,cis-1,2-diol-1-carboxylate  (intracellular)
   Genes: Rpic_1364 or Rpic_1365 or Rpic_1366

10. 2-fluorobenzoate,NADH:oxygen oxidoreductase (1,2-hydroxylating) (MNXR44376_i), EC 1.14.12.10
   H(+) + NADH(2-) + dioxygen + 2-fluorobenzoate ⇌ NAD(+) + 2-Fluorocyclohexadiene-cis,cis-1,2-diol-1-carboxylate  (intracellular)
   Genes: Rpic_1364 or Rpic_1365 or Rpic_1366

11. 2-fluorobenzoate,NADH:oxygen oxidoreductase (1,2-hydroxylating) (MNXR44377_i), EC 1.14.12.10
   H(+) + NADH(2-) + dioxygen + 2-fluorobenzoate ⇌ NAD(+) + 6-Fluorocyclohexadiene-cis,cis-1,2-diol-1-carboxylate  (intracellular)
   Genes: Rpic_1364 or Rpic_1365 or Rpic_1366

12. 3-fluorobenzoate,NADH:oxygen oxidoreductase (1,2-hydroxylating) (MNXR44378_i), EC 1.14.12.10
   H(+) + NADH(2-) + dioxygen + 3-fluorobenzoate ⇌ NAD(+) + 3-Fluorocyclohexadiene-cis,cis-1,2-diol-1-carboxylate  (intracellular)
   Genes: Rpic_1364 or Rpic_1365 or Rpic_1366

13. 2-chlorobenzoate,NADH:oxygen oxidoreductase (1,2-hydroxylating, dechlorinating, decarboxylating) (MNXR7518_i), EC 1.14.12.13
   H(+) + NADH(2-) + 2-chlorobenzoate + dioxygen ⇌ CO(2) + catechol + Cl(-) + NAD(+)  (intracellular)
   Genes: MetaCyc_GH94_1383_MONOMER

14. 4-fluoromuconolactone lyase (decyclizing) (MNXR44385_i), EC 5.5.1.1
   H(+) + 3-Fluoro-cis,cis-muconate ⇌ 4-Fluoromuconolactone  (intracellular)
   Genes: Rpic_1361

Genes: Rpic_2433, Rpic_4117, Rpic_1363, Rpic_1364, Rpic_1365, Rpic_1366, Rpic_1367, Rpic_1361, MetaCyc_GH94_1383_MONOMER